Alanine, aspartate and glutamate metabolism in an organism or community that the file does not name
Subsystem of FNEB6-bin-6 (celawson87/reverseEcology), a genome-scale metabolic model of an organism or community that the file does not name. It holds 17 reactions and 25 genes.
The model file names no subsystems; reactions are grouped by the subsystem or pathway that their identifiers have in BiGG, VMH, KEGG or MetaCyc, so a group may be only a fragment of its pathway.

1. L-Aspartic acid:oxygen oxidoreductase (deaminating) (rxn00262_c), EC 1.4.3.16, 1.4.3.2
   H2O + O2 + L-Aspartate -> NH3 + H2O2 + Oxaloacetate  (cytosol)
   Genes: FNEB6-bin-6_CDS_5440

2. 2-Oxosuccinamate amidohydrolase (rxn00254_c), EC 3.5.1.-, 3.5.1.3
   H2O + 2-Oxosuccinamate <-> NH3 + Oxaloacetate  (cytosol)
   Genes: FNEB6-bin-6_CDS_4695

3. L-Aspartate:2-oxoglutarate aminotransferase (rxn00260_c), EC 2.6.1.1
   2-Oxoglutarate + L-Aspartate <-> L-Glutamate + Oxaloacetate  (cytosol)
   Genes: FNEB6-bin-6_CDS_6821 or FNEB6-bin-6_CDS_5604 or FNEB6-bin-6_CDS_6023 or FNEB6-bin-6_CDS_5251

4. L glutamine D fructose 6 phosphate isomerase deaminating (rxn00555_c), EC 2.6.1.16
   L-Glutamine + D-fructose-6-phosphate <-> L-Glutamate + D-Glucosamine phosphate  (cytosol)
   Genes: FNEB6-bin-6_CDS_6014

5. S 1 pyrroline 5 carboxylate NAD oxidoreductase (rxn00503_c), EC 1.5.1.12
   2 H2O + NAD + 1-Pyrroline-5-carboxylate <-> NADH + L-Glutamate + H+  (cytosol)
   Genes: FNEB6-bin-6_CDS_4990

6. L-Glutamate:NAD+ oxidoreductase (deaminating) (rxn00182_c), EC 1.4.1.2, 1.4.1.3, 1.4.1.4
   H2O + NAD + L-Glutamate <-> NADH + NH3 + 2-Oxoglutarate + H+  (cytosol)
   Genes: FNEB6-bin-6_CDS_5669

7. 2-Oxoglutaramate amidohydrolase (rxn00200_c), EC 3.5.1.-, 3.5.1.111, 3.5.1.3
   H2O + 2-Oxoglutaramate <-> NH3 + 2-Oxoglutarate  (cytosol)
   Genes: FNEB6-bin-6_CDS_4695

8. L-Glutamate:NADP+ oxidoreductase (deaminating) (rxn00184_c), EC 1.4.1.3, 1.4.1.4
   H2O + NADP + L-Glutamate <-> NADPH + NH3 + 2-Oxoglutarate + H+  (cytosol)
   Genes: FNEB6-bin-6_CDS_5669

9. L-Glutamate:NADP+ oxidoreductase (transaminating) (rxn00085_c), EC 1.4.1.13
   NADP + 2 L-Glutamate <-> NADPH + 2-Oxoglutarate + L-Glutamine + H+  (cytosol)
   Genes: FNEB6-bin-6_CDS_6359 and (FNEB6-bin-6_CDS_8172 or FNEB6-bin-6_CDS_6303 or FNEB6-bin-6_CDS_3673)

10. L-aspartate:L-glutamine amido-ligase (AMP-forming) (rxn00416_c), EC 6.3.5.4
   H2O + ATP + L-Aspartate + L-Glutamine -> PPi + AMP + L-Glutamate + 2 H+ + L-Asparagine  (cytosol)
   Genes: FNEB6-bin-6_CDS_8332

11. L-Glutamate:ammonia ligase (ADP-forming) (rxn00187_c), EC 6.3.1.2
   ATP + NH3 + L-Glutamate -> ADP + Phosphate + L-Glutamine + H+  (cytosol)
   Genes: FNEB6-bin-6_CDS_7127 or FNEB6-bin-6_CDS_5661

12. L-Glutamine amidohydrolase (rxn00189_c), EC 3.5.1.2, 3.5.1.38, 6.3.5.4
   H2O + L-Glutamine -> NH3 + L-Glutamate  (cytosol)
   Genes: FNEB6-bin-6_CDS_5472 or FNEB6-bin-6_CDS_8601

13. Carbon dioxide ammonia ligase ADP forming carbamate phosphorylating (rxn00113_c), EC 6.3.4.16, 6.3.4.16-
   H2O + 2 ATP + CO2 + NH3 <-> 2 ADP + Phosphate + 3 H+ + Carbamoylphosphate  (cytosol)
   Genes: FNEB6-bin-6_CDS_4693 or FNEB6-bin-6_CDS_7509

14. L-Alanine:NAD+ oxidoreductase (deaminating) (rxn00278_c), EC 1.4.1.1
   H2O + NAD + L-Alanine <-> NADH + NH3 + Pyruvate + H+  (cytosol)
   Genes: FNEB6-bin-6_CDS_4644 or FNEB6-bin-6_CDS_8299

15. L-Citrulline:L-aspartate ligase (AMP-forming) (rxn01434_c), EC 6.3.4.5
   ATP + L-Aspartate + Citrulline <-> PPi + AMP + 2 H+ + L-Argininosuccinate  (cytosol)
   Genes: FNEB6-bin-6_CDS_7578

16. 2 Nomega L argininosuccinate arginine lyase fumarate forming (rxn00802_c), EC 4.3.2.1
   L-Argininosuccinate <-> L-Arginine + Fumarate  (cytosol)
   Genes: FNEB6-bin-6_CDS_7570

17. L-Aspartate ammonia-lyase (rxn00347_c), EC 3.5.1.38, 4.3.1.1
   L-Aspartate <-> NH3 + Fumarate  (cytosol)
   Genes: FNEB6-bin-6_CDS_6605

Genes: FNEB6-bin-6_CDS_5440, FNEB6-bin-6_CDS_8332, FNEB6-bin-6_CDS_7570, FNEB6-bin-6_CDS_4695, FNEB6-bin-6_CDS_6014, FNEB6-bin-6_CDS_4990, FNEB6-bin-6_CDS_5669, FNEB6-bin-6_CDS_7127, FNEB6-bin-6_CDS_5661, FNEB6-bin-6_CDS_4693, FNEB6-bin-6_CDS_7509, FNEB6-bin-6_CDS_5472, FNEB6-bin-6_CDS_8601, FNEB6-bin-6_CDS_4644, FNEB6-bin-6_CDS_8299, FNEB6-bin-6_CDS_6821, FNEB6-bin-6_CDS_5604, FNEB6-bin-6_CDS_6023, FNEB6-bin-6_CDS_5251, FNEB6-bin-6_CDS_7578, FNEB6-bin-6_CDS_6359, FNEB6-bin-6_CDS_8172, FNEB6-bin-6_CDS_6303, FNEB6-bin-6_CDS_3673, FNEB6-bin-6_CDS_6605